Biosynthesis of nucleotide sugars - Polaribacter huanghezhanensis
KEGG pathway phg01250
Organism: Polaribacter huanghezhanensis (Prokaryotes > Bacteria > Bacteroidota > Polaribacter)
Projected from a reference pathway through KEGG orthologs, so not all of it need apply to this organism.
Class: Pathway map

## UDP-ManNAc3NAcA biosynthesis, UDP-GlcNAc => UDP-ManNAc3NAcA (module M01035, complete in this genome)
(1) UDP-N-acetyl-alpha-D-glucosamine => UDP-N-acetyl-2-amino-2-deoxy-D-glucuronate. UDP-N-acetyl-alpha-D-glucosamine + 2 NAD+ + H2O <=> UDP-N-acetyl-2-amino-2-deoxy-D-glucuronate + 2 NADH + 2 H+ (R00421, EC 1.1.1.136). Catalysed by UDP-N-acetyl-D-glucosamine/UDP-N-acetyl-D-galactosamine dehydrogenase: wbpA (KCTC32516_01447).
(2) UDP-N-acetyl-2-amino-2-deoxy-D-glucuronate => UDP-2-acetamido-2-deoxy-alpha-D-ribo-hex-3-uluronate. UDP-N-acetyl-2-amino-2-deoxy-D-glucuronate + NAD+ <=> UDP-2-acetamido-2-deoxy-alpha-D-ribo-hex-3-uluronate + NADH + H+ (R10140, EC 1.1.1.335). Catalysed by UDP-N-acetyl-2-amino-2-deoxyglucuronate dehydrogenase: wbpB (KCTC32516_01449).
(3) UDP-2-acetamido-2-deoxy-alpha-D-ribo-hex-3-uluronate => UDP-2-acetamido-3-amino-2,3-dideoxy-alpha-D-glucuronate. UDP-2-acetamido-2-deoxy-alpha-D-ribo-hex-3-uluronate + L-Glutamate <=> UDP-2-acetamido-3-amino-2,3-dideoxy-alpha-D-glucuronate + 2-Oxoglutarate (R10141, EC 2.6.1.98). Catalysed by UDP-2-acetamido-2-deoxy-ribo-hexuluronate aminotransferase: wbpE (KCTC32516_01170).
(4) UDP-2-acetamido-3-amino-2,3-dideoxy-alpha-D-glucuronate => UDP-2,3-diacetamido-2,3-dideoxy-alpha-D-glucuronate. Acetyl-CoA + UDP-2-acetamido-3-amino-2,3-dideoxy-alpha-D-glucuronate <=> CoA + UDP-2,3-diacetamido-2,3-dideoxy-alpha-D-glucuronate (R10100, EC 2.3.1.201). Catalysed by UDP-2-acetamido-3-amino-2,3-dideoxy-glucuronate N-acetyltransferase: wbpD (KCTC32516_00991).
(5) UDP-2,3-diacetamido-2,3-dideoxy-alpha-D-glucuronate <=> UDP-2,3-diacetamido-2,3-dideoxy-alpha-D-mannuronate (R09600, EC 5.1.3.23). Catalysed by UDP-GlcNAc3NAcA epimerase: wbpI (KCTC32516_01587).

## CMP-KDO biosynthesis, ribulose-5P => CMP-KDO (module M00063, complete in this genome)
(1) D-Ribulose 5-phosphate => D-Arabinose 5-phosphate. D-Arabinose 5-phosphate <=> D-Ribulose 5-phosphate (R01530, EC 5.3.1.13). Catalysed by arabinose-5-phosphate isomerase: kdsD (KCTC32516_01901).
(2) D-Arabinose 5-phosphate => 3-Deoxy-D-manno-octulosonate 8-phosphate. 3-Deoxy-D-manno-octulosonate 8-phosphate + Orthophosphate <=> Phosphoenolpyruvate + D-Arabinose 5-phosphate + H2O (R03254, EC 2.5.1.55). Catalysed by 2-dehydro-3-deoxyphosphooctonate aldolase (KDO 8-P synthase): kdsA (KCTC32516_00260).
(3) 3-Deoxy-D-manno-octulosonate 8-phosphate => 3-Deoxy-D-manno-octulosonate. 3-Deoxy-D-manno-octulosonate 8-phosphate + H2O <=> 3-Deoxy-D-manno-octulosonate + Orthophosphate (R03350, EC 3.1.3.45). Catalysed by 3-deoxy-D-manno-octulosonate 8-phosphate phosphatase (KDO 8-P phosphatase): kdsC (KCTC32516_01849).
(4) 3-Deoxy-D-manno-octulosonate => CMP-3-deoxy-D-manno-octulosonate. CTP + 3-Deoxy-D-manno-octulosonate <=> Diphosphate + CMP-3-deoxy-D-manno-octulosonate (R03351, EC 2.7.7.38). Catalysed by 3-deoxy-manno-octulosonate cytidylyltransferase (CMP-KDO synthetase): kdsB (KCTC32516_02298).

## dTDP-L-Rha biosynthesis, Glc-1P => dTDP-L-Rha (module M00793, complete in this genome)
(1) D-Glucose 1-phosphate => dTDP-glucose. dTTP + D-Glucose 1-phosphate <=> Diphosphate + dTDP-glucose (R02328, EC 2.7.7.24). Catalysed by glucose-1-phosphate thymidylyltransferase: rfbA (KCTC32516_00887), rffH (KCTC32516_01456).
(2) dTDP-glucose => dTDP-4-oxo-6-deoxy-D-glucose. dTDP-glucose <=> dTDP-4-oxo-6-deoxy-D-glucose + H2O (R06513, EC 4.2.1.46). Catalysed by dTDP-glucose 4,6-dehydratase: rfbB_1 (KCTC32516_00886), rfbB_2 (KCTC32516_01455).
(3) dTDP-4-oxo-6-deoxy-D-glucose <=> dTDP-4-dehydro-beta-L-rhamnose (R06514, EC 5.1.3.13). Catalysed by dTDP-4-dehydrorhamnose 3,5-epimerase: rfbC (KCTC32516_00888).
(4) dTDP-4-dehydro-beta-L-rhamnose => dTDP-L-rhamnose. dTDP-L-rhamnose + NADP+ <=> dTDP-4-dehydro-beta-L-rhamnose + NADPH + H+ (R02777, EC 1.1.1.133). Catalysed by dTDP-4-dehydrorhamnose reductase: rmlD (KCTC32516_01606).

## UDP-GalNAcA biosynthesis, UDP-GlcNAc => UDP-GalNAcA (module M01036, complete in this genome)
(1) UDP-N-acetyl-alpha-D-glucosamine => UDP-N-acetyl-2-amino-2-deoxy-D-glucuronate. Reaction R00421 (wbpA), as in step 1 of module M01035.
(2) UDP-N-acetyl-2-amino-2-deoxy-D-glucuronate <=> UDP-N-acetyl-D-galactosaminuronic acid (R08706, EC 5.1.3.45). Catalysed by UDP-N-acetylglucosamine/UDP-N-acetyl-alpha-D-glucosaminouronate 4-epimerase: wbgU (KCTC32516_01445).
(3) From the substrate of step 1: UDP-N-acetyl-alpha-D-glucosamine <=> UDP-N-acetyl-D-galactosamine (R00418, EC 5.1.3.7). Catalysed by UDP-N-acetylglucosamine/UDP-N-acetyl-alpha-D-glucosaminouronate 4-epimerase: wbgU.
(4) UDP-N-acetyl-D-galactosamine => UDP-N-acetyl-D-galactosaminuronic acid. UDP-N-acetyl-D-galactosamine + 2 NAD+ + H2O <=> UDP-N-acetyl-D-galactosaminuronic acid + 2 NADH + 2 H+ (R06894, EC 1.1.1.-). Catalysed by UDP-N-acetyl-D-glucosamine/UDP-N-acetyl-D-galactosamine dehydrogenase: wbpA.

## GDP-Man biosynthesis, Fru-6P => GDP-Man (module M01000, complete in this genome)
(1) D-Fructose 6-phosphate <=> D-Mannose 6-phosphate. D-Mannose 6-phosphate <=> D-Fructose 6-phosphate (R00772, EC 5.3.1.8). Catalysed by mannose-6-phosphate isomerase: gmuF (KCTC32516_02300).
(2) D-Mannose 6-phosphate <=> D-Mannose 1-phosphate (R01818, EC 5.4.2.8). Catalysed by phosphomannomutase: algC (KCTC32516_02189).
(3) D-Mannose 1-phosphate => GDP-mannose. GTP + D-Mannose 1-phosphate <=> Diphosphate + GDP-mannose (R00885, EC 2.7.7.13). Catalysed by mannose-1-phosphate guanylyltransferase: algA (KCTC32516_00186).

## GDP-L-Fuc biosynthesis, GDP-Man => GDP-L-Fuc (module M01016, complete in this genome)
(1) GDP-mannose => GDP-4-dehydro-6-deoxy-D-mannose. GDP-mannose <=> GDP-4-dehydro-6-deoxy-D-mannose + H2O (R00888, EC 4.2.1.47). Catalysed by GDPmannose 4,6-dehydratase: gmd_1 (KCTC32516_00889), gmd_2 (KCTC32516_01463).
(2) GDP-4-dehydro-6-deoxy-D-mannose => GDP-L-fucose. GDP-L-fucose + NADP+ <=> GDP-4-dehydro-6-deoxy-D-mannose + NADPH + H+ (R05692, EC 1.1.1.271). Catalysed by GDP-L-fucose synthase: fcl_1 (KCTC32516_00890), fcl_2 (KCTC32516_01462), galE_2 (KCTC32516_01464).

## UDP-MurNAc biosynthesis, Fru-6P => UDP-MurNAc (module M00995, partly present)
(1) D-Fructose 6-phosphate => D-Glucosamine 6-phosphate. L-Glutamine + D-Fructose 6-phosphate <=> L-Glutamate + D-Glucosamine 6-phosphate (R00768, EC 2.6.1.16). Catalysed by glutamine---fructose-6-phosphate transaminase (isomerizing): glmS (KCTC32516_00744).
(2) D-Glucosamine 6-phosphate => alpha-D-Glucosamine 1-phosphate. Reaction R02060. No gene is listed for this step.
(3) alpha-D-Glucosamine 1-phosphate => N-Acetyl-alpha-D-glucosamine 1-phosphate. Reaction R05332. No gene is listed for this step.
(4) N-Acetyl-alpha-D-glucosamine 1-phosphate => UDP-N-acetyl-alpha-D-glucosamine. Reaction R00416. No gene is listed for this step.
(5) UDP-N-acetyl-alpha-D-glucosamine => UDP-N-acetyl-3-(1-carboxyvinyl)-D-glucosamine. Phosphoenolpyruvate + UDP-N-acetyl-alpha-D-glucosamine <=> UDP-N-acetyl-3-(1-carboxyvinyl)-D-glucosamine + Orthophosphate (R00660, EC 2.5.1.7). Catalysed by UDP-N-acetylglucosamine 1-carboxyvinyltransferase: murA (KCTC32516_01946).
(6) UDP-N-acetyl-3-(1-carboxyvinyl)-D-glucosamine => UDP-N-acetylmuramate. UDP-N-acetylmuramate + NAD+ <=> UDP-N-acetyl-3-(1-carboxyvinyl)-D-glucosamine + NADH + H+ (R03191, EC 1.3.1.98). Catalysed by UDP-N-acetylmuramate dehydrogenase: murB (KCTC32516_02331). Alternatively: UDP-N-acetylmuramate + NADP+ <=> UDP-N-acetyl-3-(1-carboxyvinyl)-D-glucosamine + NADPH + H+ (R03192, EC 1.3.1.98). Catalysed by UDP-N-acetylmuramate dehydrogenase: murB.

## CMP-Neu5Ac biosynthesis, bacteria, UDP-GlcNAc => CMP-Neu5Ac (module M00922, partly present)
(1) UDP-N-acetyl-alpha-D-glucosamine => N-Acetyl-D-mannosamine. UDP-N-acetyl-alpha-D-glucosamine + H2O <=> N-Acetyl-D-mannosamine + UDP (R00414, EC 3.2.1.183). Catalysed by UDP-N-acetylglucosamine 2-epimerase (hydrolysing): siaA (KCTC32516_01883).
(2) N-Acetyl-D-mannosamine => N-Acetylneuraminate. N-Acetylneuraminate + Orthophosphate <=> N-Acetyl-D-mannosamine + Phosphoenolpyruvate + H2O (R01804, EC 2.5.1.56). Catalysed by N-acetylneuraminate synthase: legI (KCTC32516_01882).
(3) N-Acetylneuraminate <=> CMP-N-acetylneuraminate. Reaction R01117. No gene is listed for this step.

## Further reactions
- N-Acetyl-D-mannosamine 6-phosphate => N-Acetylneuraminate 9-phosphate. N-Acetylneuraminate 9-phosphate + Orthophosphate <=> N-Acetyl-D-mannosamine 6-phosphate + Phosphoenolpyruvate + H2O (R04435, EC 2.5.1.56). Catalysed by N-acetylneuraminate synthase: legI.
- 1,6-Anhydro-N-acetyl-beta-muramate => N-Acetylmuramic acid 6-phosphate. ATP + 1,6-Anhydro-N-acetyl-beta-muramate + H2O <=> ADP + N-Acetylmuramic acid 6-phosphate (R12755, EC 2.7.1.170). Catalysed by anhydro-N-acetylmuramic acid kinase: anmK (KCTC32516_01435).
- alpha-D-Glucose 6-phosphate => D-Glucose 1-phosphate. D-Glucose 1-phosphate <=> alpha-D-Glucose 6-phosphate (R00959, EC 5.4.2.2). Catalysed by phosphoglucomutase: pgcA (KCTC32516_02372).
- UDP-glucose => UDP-glucuronate. UDP-glucose + H2O + 2 NAD+ <=> UDP-glucuronate + 2 NADH + 2 H+ (R00286, EC 1.1.1.22). Catalysed by UDPglucose 6-dehydrogenase: tuaD (KCTC32516_01451).
- UDP-N-acetyl-alpha-D-glucosamine <=> UDP-N-acetyl-D-mannosamine (R00420, EC 5.1.3.14). Catalysed by UDP-N-acetylglucosamine 2-epimerase (non-hydrolysing): wecB (KCTC32516_01460).
- UDP-glucose <=> UDP-alpha-D-galactose (R00291, EC 5.1.3.2). Catalysed by UDP-glucose 4-epimerase: galE_1 (KCTC32516_01169).
- alpha-D-Glucose 6-phosphate <=> D-Fructose 6-phosphate (R13199, EC 5.3.1.9). Catalysed by glucose-6-phosphate isomerase: pgi (KCTC32516_00511).

## Modules complete in this genome
- CMP-KDO biosynthesis, ribulose-5P => CMP-KDO (M00063)
- dTDP-L-Rha biosynthesis, Glc-1P => dTDP-L-Rha (M00793)
- GDP-L-Fuc biosynthesis, GDP-Man => GDP-L-Fuc (M01016)
- UDP-GalNAcA biosynthesis, UDP-GlcNAc => UDP-GalNAcA (M01036)
- UDP-ManNAc3NAcA biosynthesis, UDP-GlcNAc => UDP-ManNAc3NAcA (M01035)
- GDP-Man biosynthesis, Fru-6P => GDP-Man (M01000)
